EMBL GEMs Paeniclostridium sordellii CBA7122: Cysteine Metabolism
Organism: Paeniclostridium sordellii CBA7122
10 reactions and 10 genes.
The model file names no subsystems; reactions are grouped by the subsystem or pathway that their identifiers have in BiGG, VMH, KEGG or MetaCyc, so a group may be only a fragment of its pathway.

reaction | equation | compartment | EC | gene rule | PMID
Alanyl aminopeptidase (cys-gly) | Cys-Gly + H2O -> L-Cysteine + Glycine | cytosol | 3.4.13.18 | ATCC9714_RS14455 [WP_054629556_1] or WP_055329671.1 | -
Cysteine Desulfhydrase | L-Cysteine + H2O -> Hydrogen sulfide + Ammonium + Pyruvate | cytosol | 4.4.1.8 | ATCC9714_RS03590 [WP_021128834_1] or WP_075809294.1 | -
Cysteine synthase | O-Acetyl-L-serine + Hydrogen sulfide -> Acetate + L-Cysteine + H+ | cytosol | 2.5.1.65 | WP_057576276.1 | -
Cysteine desulfurase | L-Cysteine -> L-Alanine + Sulfur | cytosol | - | WP_055329671.1 | -
Sulfate adenyltransferase | ATP + GTP + H2O + Sulfate -> Adenosine 5'-phosphosulfate + GDP + Phosphate + Diphosphate | cytosol | 2.7.7.4 | tuf [WP_054632066_1] | -
Adenylyl-sulfate kinase | Adenosine 5'-phosphosulfate + ATP -> ADP + H+ + 3'-Phosphoadenylyl sulfate | cytosol | 2.7.1.25 | WP_057579573.1 | -
Phosphoadenylyl-sulfate reductase (thioredoxin) | 3'-Phosphoadenylyl sulfate + Reduced thioredoxin -> 2 H+ + Adenosine 3',5'-bisphosphate + Sulfite + Oxidized thioredoxin | cytosol | 1.8.4.8 | trxA [WP_021127861_1] | -
3',5'-bisphosphate nucleotidase | H2O + Adenosine 3',5'-bisphosphate -> AMP + Phosphate | cytosol | 3.1.3.7 | - | -
Serine O-acetyltransferase | Acetyl-CoA + L-Serine <-> O-Acetyl-L-serine + CoA | cytosol | 2.3.1.30 | WP_021130043.1 | -
O-acetyl-L-serine sulfhydrylase | O-Acetyl-L-serine + Thiosulfate -> Acetate + S-Sulfo-L-cysteine | cytosol | 2.5.1.47 | fliI [WP_021128226_1] | -